Cardiolipin Biosynthesis CL(i-12:0/i-20:0/a-21:0/25:0) (PW614781)

Organism: Bos taurus
Category: Metabolic
Propagated by homology from PW500733

Summary
Cardiolipin (CL) is an important component of the inner mitochondrial membrane where it constitutes about 20% of the total lipid composition. It is essential for the optimal function of numerous enzymes that are involved in mitochondrial energy metabolism (Wikipedia). Cardiolipin biosynthesis occurs mainly in the mitochondria, but there also exists an alternative synthesis route for CDP-diacylglycerol that takes place in the endoplasmic reticulum. This second route may supplement this pathway. All membrane-localized enzymes are coloured dark green in the image. First, dihydroxyacetone phosphate (or glycerone phosphate) from glycolysis is used by the cytosolic enzyme glycerol-3-phosphate dehydrogenase [NAD(+)] to synthesize sn-glycerol 3-phosphate. Second, the mitochondrial outer membrane enzyme glycerol-3-phosphate acyltransferase esterifies an acyl-group to the sn-1 position of sn-glycerol 3-phosphate to form 1-acyl-sn-glycerol 3-phosphate (lysophosphatidic acid or LPA). Third, the enzyme 1-acyl-sn-glycerol-3-phosphate acyltransferase converts LPA into phosphatidic acid (PA or 1,2-diacyl-sn-glycerol 3-phosphate) by esterifying an acyl-group to the sn-2 position of the glycerol backbone. PA is then transferred to the inner mitochondrial membrane to continue cardiolipin synthesis. Fourth, magnesium-dependent phosphatidate cytidylyltransferase catalyzes the conversion of PA into CDP-diacylglycerol. Fifth, CDP-diacylglycerol--glycerol-3-phosphate 3-phosphatidyltransferase synthesizes phosphatidylglycerophosphate (PGP). Sixth, phosphatidylglycerophosphatase and protein-tyrosine phosphatase dephosphorylates PGP to form phosphatidylglycerol (PG). Last, cardiolipin synthase catalyzes the synthesis of cardiolipin by transferring a phosphatidyl group from a second CDP-diacylglycerol to PG. It requires a divalent metal cation cofactor.

Reactions among these elements
1. Dihydroxyacetone phosphate + NADH => Glycerol 3-phosphate + NAD; catalyst: Glycerol-3-phosphate dehydrogenase [NAD(+)], cytoplasmic (GPD1)
2. Isododecanoyl-CoA + Glycerol 3-phosphate => Coenzyme A + LysoPA(i-12:0/0:0); catalyst: Glycerol-3-phosphate acyltransferase
3. LysoPA(i-12:0/0:0) + Isoeicosanoyl-CoA => PA(i-12:0/i-20:0) + Coenzyme A; catalyst: 1-Acyl-sn-glycerol-3-phosphate acyltransferase epsilon
4. Cytidine triphosphate + PA(i-12:0/i-20:0) => Pyrophosphate + CDP-DG(i-12:0/i-20:0); catalyst: Phosphatidate cytidylyltransferase 2
5. CDP-DG(i-12:0/i-20:0) + Glycerol 3-phosphate => PGP(i-12:0/i-20:0) + Cytidine monophosphate; catalyst: CDP-diacylglycerol--glycerol-3-phosphate 3-phosphatidyltransferase, mitochondrial

Proteins
Glycerol-3-phosphate dehydrogenase [NAD(+)], cytoplasmic (GPD1, Q5EA88); Glycerol-3-phosphate dehydrogenase [NAD(+)], cytoplasmic (GPD1, Q2HJE6); Phosphatidate cytidylyltransferase 2 (CDS2, A0JNC1); CDP-diacylglycerol--glycerol-3-phosphate 3-phosphatidyltransferase, mitochondrial (PGS1, Q2KJ28); Glycerol-3-phosphate acyltransferase; 1-Acyl-sn-glycerol-3-phosphate acyltransferase epsilon; Phosphatidylglycerophosphatase and protein-tyrosine phosphatase 1; Cardiolipin synthase

Genes in the diagram
GPAM, AGPAT4, PTPMT1, CRLS1

Metabolites
CDP-DG(i-12:0/i-20:0); Coenzyme A; Cytidine monophosphate; Cytidine triphosphate; Dihydroxyacetone phosphate; Glycerol 3-phosphate; Hydrogen Ion; Isododecanoyl-CoA; Isoeicosanoyl-CoA; LysoPA(i-12:0/0:0); NAD; NADH; PA(i-12:0/i-20:0); PG(16:0/16:0); PGP(i-12:0/i-20:0); Phosphate; Pyrophosphate; Water